A KEGG organism pathway
Organism: Bradyrhizobium sp. SK17 (Prokaryotes > Bacteria > Alphaproteobacteria > Bradyrhizobium)
Projected from a reference pathway through KEGG orthologs, so not all of it need apply to this organism.

[Reactions]
- Squalene <=> Diploptene (R07322, EC 5.4.99.17). Catalysed by squalene-hopene/tetraprenyl-beta-curcumene cyclase: shc (CWS35_18225).
- Squalene => Diplopterol. Squalene + H2O <=> Diplopterol (R07323, EC 4.2.1.129). Catalysed by squalene-hopene/tetraprenyl-beta-curcumene cyclase: shc.

This pathway is Sesquiterpenoid and triterpenoid biosynthesis - Bradyrhizobium sp. SK17.
KEGG pathway brk00909
Class: Metabolism > Metabolism of terpenoids and polyketides
